Alginate biosynthesis in an organism or community that the file does not name
Subsystem of SRR9205593.asm1 (Gibbons-Lab/2021_microbiome_course_data), a genome-scale metabolic model of an organism or community that the file does not name. It holds 4 reactions and 2 genes.
The model file names no subsystems; reactions are grouped by the subsystem or pathway that their identifiers have in BiGG, VMH, KEGG or MetaCyc, so a group may be only a fragment of its pathway.

1. GDP mannose 6 dehydrogenase (GDPMANNDH)
   GDP-D-mannose + H2O + 2 Nicotinamide adenine dinucleotide => GDP D mannuronate + 3 H+ + 2 Nicotinamide adenine dinucleotide - reduced  (cytosol)
   Genes: k141_45_127

2. Prealginate biosynthesis from KT2440 (PALGSKT)
   5 GDP D mannuronate [cytosol] + H2O [cytosol] => 5 GDP [cytosol] + 5 H+ [periplasm] + Prealginate KT2440 beta 1 4 linked copolymers of beta D mannuronic acid 5 units [periplasm]

3. O Acetylation of Alginate  5 units   acetyl coa dependent (ALGAC5)
   5 Acetyl-CoA [cytosol] + Prealginate KT2440 beta 1 4 linked copolymers of beta D mannuronic acid 5 units [periplasm] => Alginate 5 units of D mannuronate completelly acetylated [periplasm] + 5 Coenzyme A [cytosol]
   Genes: k141_11_61

4. Alginate secretion  AlgE dependent (ALGSex6)
   Alginate 5 units of D mannuronate completelly acetylated [periplasm] => Alginate 5 units of D mannuronate completelly acetylated [extracellular space]

Genes: k141_11_61, k141_45_127